Glycine, serine and threonine metabolism in Homo sapiens
Subsystem of iBM3063 (saranicolesousa/S4WC), a genome-scale metabolic model of Homo sapiens. It holds 13 reactions and 13 genes.
The model file names no subsystems; reactions are grouped by the subsystem or pathway that their identifiers have in BiGG, VMH, KEGG or MetaCyc, so a group may be only a fragment of its pathway.

- L-serine + THF ⇌ 5,10-methylenetetrahydrofolate + H2O + L-glycine in the mitochondrion. glycine hydroxymethyltransferase (EC 2.1.2.1), encoded by ENSA. PMID 22672422, 8852837. alternative MetaNetX ID MNXR124474 (PR #220);Added from model Yeast8.4.2, from metaDraft
- H+ + L-glycine + succinyl-CoA → 5-aminolevulinate + CO2 + CoA in the mitochondrion. 5-aminolevulinate synthase (EC 2.3.1.37), encoded by DGKQ. Added from model Yeast8.4.2, from metaDraft
- H+ + L-glycine + lipoamide → CO2 + S(8)-aminomethyldihydrolipoamide in the mitochondrion. glycine-cleavage complex (lipoamide) (EC 1.4.4.2, 1.8.1.4, 2.1.2.10), encoded by MT-TF and GLULP4 and ELF4 and ARF6. Added from model Yeast8.4.2, from metaDraft
- S(8)-aminomethyldihydrolipoamide + THF → 5,10-methylenetetrahydrofolate + ammonium + dihydrolipoamide in the mitochondrion. glycine-cleavage system (lipoamide) (EC 1.4.4.2, 1.8.1.4, 2.1.2.10), encoded by MT-TF and GLULP4 and ELF4 and ARF6. Added from model Yeast8.4.2, from metaDraft
- L-glycine + lipoylprotein → CO2 + S(8)-aminomethyldihydrolipoylprotein in the mitochondrion. glycine-cleavage complex (lipoylprotein) (EC 1.4.4.2, 1.8.1.4, 2.1.2.10), encoded by MT-TF and GLULP4 and ELF4 and ARF6. model.S(606,395) curated (PR #222);Added from model Yeast8.4.2, from metaDraft
- H+ + S(8)-aminomethyldihydrolipoylprotein + THF → 5,10-methylenetetrahydrofolate + ammonium + dihydrolipoylprotein in the mitochondrion. glycine-cleavage complex (lipoylprotein) (EC 1.4.4.2, 1.8.1.4, 2.1.2.10), encoded by MT-TF and GLULP4 and ELF4 and ARF6. MetaNetX ID curated (PR #220) | KEGG ID curated (PR #220) | model.S(606,396) curated (PR #222);Added from model Yeast8.4.2, from metaDraft
- dihydrolipoylprotein + NAD → H+ + lipoylprotein + NADH in the mitochondrion. glycine-cleavage complex (lipoylprotein) (EC 1.4.4.2, 1.8.1.4, 2.1.2.10), encoded by MT-TF and GLULP4 and ELF4 and ARF6. Added from model Yeast8.4.2, from metaDraft
- H2O + methylglyoxal + NADP(+) ⇌ 2 H+ + NADPH + pyruvate in the cytosol. 2-Oxopropanal:NADP+ oxidoreductase (EC 1.2.1.49), encoded by ICAM4. Added from model iSM996, from metaDraft
- H2O [peroxisome] + L-glycine [cytosol] + oxygen [peroxisome] ⇌ glyoxylate [peroxisome] + hydrogen peroxide [peroxisome] + ammonium [peroxisome]. glycine:oxygen oxidoreductase (deaminating); (EC 1.4.3.3, 1.4.3.19), encoded by GSTM5 or GNRHR. Added from model iSM996, from metaDraft
- Betaine + L-homocysteine ⇌ N,N-Dimethylglycine + L-methionine in the nucleus. Trimethylaminoacetate:L-homosysteine S-methyltransferase, encoded by GABRG2. Added from model Ilsor850, from metaDraft
- S-adenosyl-L-methionine + Guanidinoacetate ⇌ H+ + S-adenosyl-L-homocysteine + Creatine in the cytosol. S-Adenosyl-L-methionine:guanidinoacetate N-methyltransferase, encoded by ENG or IGFBP5. Added from model Ilsor850, from metaDraft
- S-adenosyl-L-methionine + Guanidinoacetate ⇌ H+ + S-adenosyl-L-homocysteine + Creatine in the nucleus. S-Adenosyl-L-methionine:guanidinoacetate N-methyltransferase, encoded by SEPTIN1. Added from model Ilsor850, from metaDraft
- L-aspartate 4-semialdehyde + L-glutamate ⇌ 2-oxoglutarate + H+ + L-2,4-Diaminobutanoate in the cytosol. L-2,4-diaminobutyrate:2-oxoglutarate 4-aminotransferase, no gene assigned. Added from KEGG